Klebsiella_SEED_model (itsamit/GCM): Glycerophospholipid metabolism
Organism: an organism or community that the file does not name
10 reactions and 10 genes.
The model file names no subsystems; reactions are grouped by the subsystem or pathway that their identifiers have in BiGG, VMH, KEGG or MetaCyc, so a group may be only a fragment of its pathway.

reaction | equation | compartment | EC | gene rule | PMID
Serine-phosphoethanolamine ethanolaminephosphohydrolase | H2O + Serine phosphoethanolamine <-> L-Serine + H+ + Phosphoethanolamine | cytosol_0 | 3.1.4.13 | fig|6666666.1000593.peg.1705 | -
CTP:ethanolamine-phosphate cytidylyltransferase | CTP + Phosphoethanolamine <-> PPi + CDPethanolamine | cytosol_0 | 2.7.7.14 | fig|6666666.1000593.peg.2406 | -
sn-Glycero-3-phosphocholine glycerophosphohydrolase | H2O + Glycerophosphocholine -> H+ + Glycerol-3-phosphate + Choline | cytosol_0 | 3.1.4.2, 3.1.4.46 | fig|6666666.1000593.peg.1353 | -
sn-Glycerol-3-phosphate:NADP+ 2-oxidoreductase | NADP + Glycerol-3-phosphate <-> NADPH + H+ + Glycerone-phosphate | cytosol_0 | 1.1.1.94 | fig|6666666.1000593.peg.1219 or fig|6666666.1000593.peg.1219 | -
sn-Glycerol-3-phosphate:NAD+ 2-oxidoreductase | NAD + Glycerol-3-phosphate <-> NADH + H+ + Glycerone-phosphate | cytosol_0 | 1.1.1.8, 1.1.1.94 | fig|6666666.1000593.peg.1219 or fig|6666666.1000593.peg.1219 | -
Acyl-CoA:glycerone-phosphate O-acyltransferase | Glycerone-phosphate + Acyl-CoA <-> CoA + Acylglycerone | cytosol_0 | 2.3.1.42 | fig|6666666.1000593.peg.696 | -
sn-Glycerol-3-phosphate:(acceptor) 2-oxidoreductase | FAD + H+ + Glycerol-3-phosphate <-> Glycerone-phosphate + FADH2 | cytosol_0 | 1.1.5.3, 1.1.99.5 | fig|6666666.1000593.peg.4373 or fig|6666666.1000593.peg.1370 or fig|6666666.1000593.peg.4372 | -
Phosphatidylcholine:sterol O-acyltransferase | Sterol + Lecithin <-> 2-Lysolecithin + Steryl ester | cytosol_0 | 2.3.1.43 | fig|6666666.1000593.peg.2512 | -
sn-Glycero-3-phosphoethanolamine glycerophosphohydrolase | H2O + Glycerophosphoethanolamine -> H+ + Glycerol-3-phosphate + Aminoethanol | cytosol_0 | 3.1.4.2, 3.1.4.46 | fig|6666666.1000593.peg.1353 | -
ethanolamine ammonia lyase acetaldehyde forming | Aminoethanol -> NH3 + Acetaldehyde | cytosol_0 | 4.3.1.7 | fig|6666666.1000593.peg.2953 | -